Folate biosynthesis in an organism or community that the file does not name
Subsystem of BovataMiyake (maureencarey/paradigm), a genome-scale metabolic model of an organism or community that the file does not name. It holds 3 reactions and 1 gene.
The model file names no subsystems; reactions are grouped by the subsystem or pathway that their identifiers have in BiGG, VMH, KEGG or MetaCyc, so a group may be only a fragment of its pathway.

reaction | equation | compartment | EC | gene rule | PMID
DHFOR: Dihydrofolate:NAD+ oxidoreductase | Folate + H+ + NADH -> 7,8-Dihydrofolate + NAD+ | cytosol | 1.5.1.3 | BOVATA_033800-t37_1-p1 | -
THFOR1: 5,6,7,8-Tetrahydrofolate:NAD+ oxidoreductase | Folate + 2 H+ + 2 NADH -> 2 NAD+ + 5,6,7,8-Tetrahydrofolate | cytosol | 1.5.1.3 | BOVATA_033800-t37_1-p1 | -
THFOR2: 5,6,7,8-Tetrahydrofolate:NADP+ oxidoreductase | Folate + 2 H+ + 2 NADPH -> 2 NADP+ + 5,6,7,8-Tetrahydrofolate | cytosol | 1.5.1.3 | BOVATA_033800-t37_1-p1 | -